One subsystem of KBase model GCF_000055785.1, a genome-scale metabolic model of Chromohalobacter israelensis DSM 3043: 6 reactions and 5 genes.
The model file names no subsystems; reactions are grouped by the subsystem or pathway that their identifiers have in BiGG, VMH, KEGG or MetaCyc, so a group may be only a fragment of its pathway.

1. ATP:4-amino-5-hydroxymethyl-2-methylpyrimidine 5-phosphotransferase, EC 2.7.1.49
   ATP + Toxopyrimidine <-> ADP + H+ + 4-Amino-5-phosphomethyl-2-methylpyrimidine  (cytosol)
   Genes: thiD and thiD

2. ATP:4-amino-2-methyl-5-phosphomethylpyrimidine phosphotransferase, EC 2.7.4.7
   ATP + H+ + 4-Amino-5-phosphomethyl-2-methylpyrimidine <-> ADP + 4-Amino-2-methyl-5-diphosphomethylpyrimidine  (cytosol)
   Genes: thiD and thiD

3. 2-methyl-4-amino-5-hydroxymethylpyrimidine-diphosphate:4-methyl-5-(2-phosphoethyl)-thiazole 2-methyl-4-aminopyridine-5-methenyltransferase, EC 2.5.1.3
   4-Methyl-5--2-phosphoethyl-thiazole + 4-Amino-2-methyl-5-diphosphomethylpyrimidine <-> PPi + Thiamine phosphate  (cytosol)
   Genes: thiE

4. ATP:thiamin-phosphate phosphotransferase, EC 2.7.4.16
   ATP + H+ + Thiamine phosphate <-> ADP + TPP  (cytosol)
   Genes: thiL

5. glycine oxidase, EC 1.4.3.19
   Glycine -> 3 H+ + Iminoglycine  (cytosol)
   Genes: thiO

6. 1-Deoxy-D-xylulose-5-phosphate pyruvate-lyase (carboxylating), EC 2.2.1.7
   Pyruvate + H+ + Glyceraldehyde3-phosphate -> CO2 + 1-deoxy-D-xylulose5-phosphate  (cytosol)
   Genes: dxs

Genes: thiE, thiD, thiO, dxs, thiL

Subsystem: Thiamine metabolism